# alpha-Linolenic acid metabolism - Magnetospirillum sp. ME-1
KEGG pathway magn00592
Organism: Magnetospirillum sp. ME-1 (Prokaryotes > Bacteria > Alphaproteobacteria > Magnetospirillum)
The steps and any description are KEGG's general ones. This genome's genes are matched to them by orthology.
Class: Metabolism > Lipid metabolism

## Reactions
  3-Oxo-OPC8-CoA => OPC6-CoA. OPC6-CoA + Acetyl-CoA <=> CoA + 3-Oxo-OPC8-CoA (R07891, EC 2.3.1.16). Catalysed by acetyl-CoA acyltransferase: WV31_20635.
  3-Oxo-OPC6-CoA => OPC4-CoA. OPC4-CoA + Acetyl-CoA <=> CoA + 3-Oxo-OPC6-CoA (R07895, EC 2.3.1.16). Catalysed by acetyl-CoA acyltransferase: WV31_20635.
  3-Oxo-OPC4-CoA => (+)-7-Isojasmonic acid CoA. (+)-7-Isojasmonic acid CoA + Acetyl-CoA <=> CoA + 3-Oxo-OPC4-CoA (R07899, EC 2.3.1.16). Catalysed by acetyl-CoA acyltransferase: WV31_20635.
